Nucleotide Salvage Pathway in Bacillus subtilis subsp. subtilis str. 168
Subsystem of ah2.chip6.200301_constrained (YahyaFarooqi/AntiGEM), a genome-scale metabolic model of Bacillus subtilis subsp. subtilis str. 168. It holds 27 reactions and 25 genes.
The model file names no subsystems; reactions are grouped by the subsystem or pathway that their identifiers have in BiGG, VMH, KEGG or MetaCyc, so a group may be only a fragment of its pathway.

1. Adenosine kinase (ADNK1), EC 2.7.1.74, 2.7.1.20
   Adenosine + ATP → ADP + AMP + H+  (cytosol)
   Genes: dck [BSU00140]

2. Adenylate kinase (ADK1), EC 2.7.4.3
   AMP + ATP → 2 ADP  (cytosol)
   Genes: adk [BSU01370]

3. Deoxyadenylate kinase (DADK), EC 2.7.4.11, 2.7.4.13, 2.7.4.3
   ATP + DAMP → ADP + DADP  (cytosol)
   Genes: adk [BSU01370] Closed in the default model.

4. Nucleoside-diphosphate kinase (ATP:dADP) (NDPK8), EC 2.7.4.6
   ATP + DADP → ADP + DATP  (cytosol)
   Genes: ndk [BSU22730]

5. ATP:cytidine 5'-phosphotransferase (CYTDK1), EC 2.7.1.48, 2.7.1.213
   ATP + Cytidine → ADP + CMP + H+  (cytosol)
   Genes: udk [BSU27330]

6. Cytidylate kinase (CMP) (CYTK1), EC 2.7.4.25, 2.7.4.14
   ATP + CMP → ADP + CDP  (cytosol)
   Genes: cmk [BSU22890]

7. Nucleoside-diphosphate kinase (ATP:CDP) (NDPK3), EC 2.7.4.6
   ATP + CDP → ADP + CTP  (cytosol)
   Genes: ndk [BSU22730]

8. Ribonucleoside-diphosphate reductase (CDP) (RNDR3), EC 1.17.4.1
   CDP + Reduced thioredoxin → DCDP + H2O + Oxidized thioredoxin  (cytosol)
   Genes: nrdE [BSU17380] and nrdF [BSU17390] and nrdI [BSU17370]

9. Nucleoside-diphosphate kinase (ATP:dCDP) (NDPK7), EC 2.7.4.6
   ATP + DCDP → ADP + DCTP  (cytosol)
   Genes: ndk [BSU22730]

10. Deoxyguanylate kinase (dGMP:ATP) (DGK1), EC 2.7.4.13, 2.7.4.12, 2.7.4.8
   ATP + DGMP → ADP + DGDP  (cytosol)
   Genes: gmk [BSU15680]

11. Nucleoside-diphosphate kinase (ATP:dGDP) (NDPK5), EC 2.7.4.6
   ATP + DGDP → ADP + DGTP  (cytosol)
   Genes: ndk [BSU22730]

12. Guanylate kinase (GMP:ATP) (GK1), EC 2.7.4.8
   ATP + GMP → ADP + GDP  (cytosol)
   Genes: gmk [BSU15680]

13. Guanine phosphoribosyltransferase (GUAPRT), EC 2.4.2.8, 2.4.2.7, 2.4.2.22
   GMP + Diphosphate → Guanine + 5-Phospho-alpha-D-ribose 1-diphosphate  (cytosol)
   Genes: hprT [BSU00680]

14. Purine-nucleoside phosphorylase (Deoxyguanosine) (PUNP4), EC 2.4.2.1, 2.4.2.4
   2-Deoxy-D-ribose 1-phosphate + Guanine → Deoxyguanosine + Phosphate  (cytosol)
   Genes: deoD [BSU19630] or pupG [BSU23490]

15. Xanthine phosphoribosyltransferase (XPPT), EC 2.4.2.8, 2.4.2.22
   5-Phospho-alpha-D-ribose 1-diphosphate + Xanthine → Diphosphate + Xanthosine 5'-phosphate  (cytosol)
   Genes: xpt [BSU22070] Closed in the default model.

16. Nucleoside-diphosphate kinase (ATP:GDP) (NDPK1), EC 2.7.4.6
   ATP + GDP → ADP + GTP  (cytosol)
   Genes: ndk [BSU22730]

17. Nucleoside-diphosphate kinase (ATP:UDP) (NDPK2), EC 2.7.4.6
   ATP + UDP → ADP + UTP  (cytosol)
   Genes: ndk [BSU22730]

18. Nicotinate-nucleotide adenylyltransferase (NNATr), EC 2.7.7.18, 2.7.7.1
   ATP + H+ + Nicotinate D-ribonucleotide → Deamino-NAD+ + Diphosphate  (cytosol)
   Genes: nadD [BSU25640]

19. Ribonucleoside-diphosphate reductase (UDP) (RNDR4), EC 1.17.4.1
   Reduced thioredoxin + UDP → DUDP + H2O + Oxidized thioredoxin  (cytosol)
   Genes: nrdE [BSU17380] and nrdF [BSU17390] and nrdI [BSU17370]

20. Thymidylate synthase (TMDS), EC 2.1.1.45
   DUMP + 5,10-Methylenetetrahydrofolate → 7,8-Dihydrofolate + DTMP  (cytosol)
   Genes: thyA [BSU17680] or thyB [BSU21820]

21. DTMP kinase (DTMPK), EC 2.7.4.13, 2.7.4.12, 2.7.4.9
   ATP + DTMP → ADP + DTDP  (cytosol)
   Genes: tmk [BSU00280]

22. Nucleoside-diphosphate kinase (ATP:dTDP) (NDPK4), EC 2.7.4.6
   ATP + DTDP → ADP + DTTP  (cytosol)
   Genes: ndk [BSU22730]

23. 5'-nucleotidase (dTMP) (NTD5), EC 3.1.3.35, 3.1.3.89, 3.1.3.5
   DTMP + H2O → Phosphate + Thymidine  (cytosol)
   Genes: yfkN [BSU07840]

24. Thymidine phosphorylase (TMDPP), EC 2.4.2.4, 2.4.2.2
   Phosphate + Thymidine → 2-Deoxy-D-ribose 1-phosphate + Thymine  (cytosol)
   Genes: pdp [BSU39400]

25. Hypoxanthine dehydrogenase (HXAND), EC 1.17.1.4
   H2O + Hypoxanthine + NAD+ → H+ + NADH + Xanthine  (cytosol)
   Genes: pucC [BSU32490] or pucE [BSU32470] or pucA [BSU32510] or pucD [BSU32480] or pucB [BSU32500] Closed in the default model.

26. UMP kinase (UMPK), EC 2.7.4.4, 2.7.4.22, 2.7.4.14
   ATP + UMP → ADP + UDP  (cytosol)
   Genes: cmk [BSU22890] or pyrH [BSU16510]

27. Ribonucleoside-diphosphate reductase (ADP) (RNDR1), EC 1.17.4.1
   ADP + Reduced thioredoxin → DADP + H2O + Oxidized thioredoxin  (cytosol)
   Genes: nrdE [BSU17380] and nrdF [BSU17390] and nrdI [BSU17370]